Pathway: Quorum sensing - Mycoplasma sp. 1654_15
KEGG pathway mycp02024
Organism: Mycoplasma sp. 1654_15 (Prokaryotes > Bacteria > Mycoplasmatota > Mycoplasma)
The steps and any description are KEGG's general ones. This genome's genes are matched to them by orthology.
Only part of this genome's gene assignments is listed here.
Class: Cellular Processes > Cellular community - prokaryotes

Quorum sensing (QS) is a regulatory system that allows bacteria to share information about cell density and adjust gene expression accordingly. All QS bacteria produce and release chemical signal molecules called autoinducers (AIs) that increase in concentration as a function of cell density. The most commonly studied AIs belong to one of the following three categories: acylated homoserine lactones, also referred to as AI-1, used by Gram-negative bacteria; peptide signals, used by Gram-positive bacteria; and AI-2, used by both Gram-negative and Gram-positive bacteria. QS can be divided into at least 4 steps: production of AIs by the bacterial cell; release of AIs, either actively or passively, into the surrounding environment; recognition of AIs by specific receptors; and leading to changes in gene regulation once they exceed a threshold concentration. The processes controlled by QS include virulence, competence, conjugation, antibiotic production, motility, sporulation, and biofilm formation.

Genes:
* secE (HF996_02650): preprotein translocase subunit SecE [K03073]
* secG (HF996_01370): preprotein translocase subunit SecG [K03075]
* secY (HF996_01850): preprotein translocase subunit SecY [K03076]
* ffh (HF996_01700): signal recognition particle subunit SRP54 [K03106; EC 3.6.5.4]
* ftsY (HF996_03475): fused signal recognition particle receptor [K03110]
* HF996_02005: ABC transporter permease [K15582]
* HF996_00285: ABC transporter ATP-binding protein [K15583]
